M4_S151.asm1 (Gibbons-Lab/2023_cdiff_venturelli): One carbon pool by folate
Organism: an organism or community that the file does not name
3 reactions and 3 genes.
The model file names no subsystems; reactions are grouped by the subsystem or pathway that their identifiers have in BiGG, VMH, KEGG or MetaCyc, so a group may be only a fragment of its pathway.

1. FGFT_1
   N1-(5-Phospho-D-ribosyl)glycinamide + H2O + 5,10-Methenyltetrahydrofolate -> N2-Formyl-N1-(5-phospho-D-ribosyl)glycinamide + 2 H+ + 5,6,7,8-Tetrahydrofolate  (cytosol)
   Genes: M4_S151_k141_71_8

2. Glycine cleavage complex (GCCb), EC 2.1.2.10
   S Aminomethyldihydrolipoylprotein CH6NS2X + 5,6,7,8-Tetrahydrofolate -> Dihydrolipolprotein H2S2X + 5,10-Methylenetetrahydrofolate + Ammonium  (cytosol)
   Genes: M4_S151_k141_73_24
   KEGG R04125; MetaNetX MNXR100068

3. MRF
   Reduced ferredoxin + 3 H+ + 5,10-Methylenetetrahydrofolate -> 5-Methyltetrahydrofolate + Oxidized ferredoxin  (cytosol)
   Genes: M4_S151_k141_21_100